Hyphomicrobium-nitrativorans (paromita98/RECONSTRUCTION-OF-GENOME-SCALE-METABOLIC-MODEL): L-ascorbate biosynthesis VI (engineered pathway)
Organism: Hyphomicrobium nitrativorans
8 reactions and 1 gene.

1. L-Arabinono-1,5-lactone lactonohydrolase, EC 3.1.1.17
   H2O + L-Arabinono-1,5-lactone -> H+ + L-Arabinonate  (cytosol)

2. L-Gulono-1,4-lactone lactonohydrolase, EC 3.1.1.17
   H2O + L-Gulonolactone <-> H+ + Gulonate  (cytosol)
   KEGG R02933; MetaNetX MNXR100250

3. epsilon-Caprolactone lactonohydrolase, EC 3.1.1.17
   H2O + 2-Oxepanone -> H+ + 6-Hydroxyhexanoate  (cytosol)
   KEGG R03751; MetaNetX MNXR108397

4. L-Dehydroascorbate lactonohydrolase, EC 3.1.1.17
   H2O + Dehydroascorbate -> 2,3-Dioxo-L-gulonate  (cytosol)
   KEGG R04785; MetaNetX MNXR97151

5. D-glucose:ubiquinone oxidoreductase, EC 1.1.5.2
   D-Glucose + Q -> Gluconolactone + QH2  (cytosol)
   Genes: NC_022997_1_297054_298892

6. D-Glucono-1,5-lactone lactonohydrolase, EC 3.1.1.17
   H2O + Gluconolactone -> H+ + GLCN  (cytosol)
   KEGG R01519; MetaNetX MNXR107037

7. D-glucose:ubiquinone oxidoreductase, EC 1.1.5.2
   beta-D-Glucose + Q -> Gluconolactone + QH2  (cytosol)
   Genes: NC_022997_1_297054_298892

8. D-glucose:ubiquinone oxidoreductase, EC 1.1.5.2
   Q + ALPHA-D-GLUCOSE -> Gluconolactone + QH2  (cytosol)
   Genes: NC_022997_1_297054_298892